Cysteine and methionine metabolism in Apilactobacillus kunkeei
Subsystem of KBase model GCF_001314945.1, a genome-scale metabolic model of Apilactobacillus kunkeei. It holds 12 reactions and 9 genes.
The model file names no subsystems; reactions are grouped by the subsystem or pathway that their identifiers have in BiGG, VMH, KEGG or MetaCyc, so a group may be only a fragment of its pathway.

1. Methylthioadenosine methylthioribohydrolase, EC 3.2.2.16, 3.2.2.9
   H2O + 5-Methylthioadenosine <-> Adenine + 5-Methylthio-D-ribose  (cytosol)
   Genes: APS55_RS05575

2. S-Adenosyl-L-homocysteine homocysteinylribohydrolase, EC 3.2.2.9
   H2O + S-Adenosyl-homocysteine <-> Adenine + S-Ribosylhomocysteine  (cytosol)
   Genes: APS55_RS05575

3. L-Cysteine hydrogen-sulfide-lyase (deaminating; pyruvate-forming), EC 4.1.99.1, 4.4.1.1, 4.4.1.28
   H2O + L-Cysteine <-> NH3 + Pyruvate + H+ + H2S  (cytosol)
   Genes: APS55_RS02885

4. O4-succinyl-L-homoserine:hydrogen sulfide S-(3-amino-3-carboxypropyl)transferase, EC 2.5.1.-, 2.5.1.48
   H2S + O-Succinyl-L-homoserine -> Succinate + Homocysteine  (cytosol)
   Genes: APS55_RS01585 and APS55_RS02880

5. S-Adenosyl-L-methionine:L-homocysteine S-methyltransferase, EC 2.1.1.10
   S-Adenosyl-L-methionine + Homocysteine <-> S-Adenosyl-homocysteine + L-Methionine + H+  (cytosol)
   Genes: APS55_RS04385

6. 5-Methyltetrahydropteroyltri-L-glutamate:L-homocysteine S-methyltransferase, EC 2.1.1.14
   Homocysteine + 5-Methyltetrahydropteroyltri-L-glutamate <-> L-Methionine + Tetrahydropteroyltri-L-glutamate  (cytosol)
   Genes: APS55_RS02870

7. ATP:L-methionine S-adenosyltransferase, EC 2.5.1.6
   H2O + ATP + L-Methionine -> Phosphate + PPi + S-Adenosyl-L-methionine + H+  (cytosol)
   Genes: APS55_RS07160

8. L-methionine:oxidized-thioredoxin S-oxidoreductase, EC 1.8.4.13, 1.8.4.14
   H2O + L-Methionine + trdox <-> L-Methionine S-oxide + trdrd  (cytosol)
   Genes: APS55_RS06835

9. O-acetyl-L-homoserine acetate-lyase (L-homocysteine forming)
   H2S2O3 + O-Acetyl-L-homoserine + trdrd -> Acetate + H+ + Sulfite + Homocysteine + trdox  (cytosol)
   Genes: APS55_RS01585 and APS55_RS02880

10. 5-Methyltetrahydrofolate:L-homocysteine S-methyltransferase, EC 2.1.1.13
   Homocysteine + 5-Methyltetrahydrofolate -> L-Methionine + Tetrahydrofolate  (cytosol)

11. O-acetyl-L-homoserine:hydrogen sulfide S-(3-amino-3-carboxypropyl)transferase, EC 2.5.1.49, 4.2.99.10
   H2S + O-Acetyl-L-homoserine -> Acetate + Homocysteine  (cytosol)
   Genes: APS55_RS01585 and APS55_RS02880

12. Succinyl-CoA:L-homoserine O-succinyltransferase, EC 2.3.1.46
   Succinyl-CoA + L-Homoserine -> CoA + O-Succinyl-L-homoserine  (cytosol)
   Genes: APS55_RS02875